Transport reactions in Homo sapiens (part 17 of 22)
Subsystem of blankName (saracardoso/Metabolic_Models), a genome-scale metabolic model of Homo sapiens. It holds 4034 reactions and 586 genes.

3026. Transport of LysCysHis, Extracellular
   H+ [extracellular] + Lysyl-Cysteinyl-Histidine [extracellular] -> H+ [cytosol] + Lysyl-Cysteinyl-Histidine [cytosol]
   Genes: SLC15A1 or SLC15A2 Closed in the default model.

3027. Transport of LysGlnPhe, Extracellular
   H+ [extracellular] + Lysyl-Glutaminyl-Phenylalanine [extracellular] -> H+ [cytosol] + Lysyl-Glutaminyl-Phenylalanine [cytosol]
   Genes: SLC15A1 or SLC15A2 Closed in the default model.

3028. Transport of LysGluGlu, Extracellular
   H+ [extracellular] + Lysyl-Glutamyl-Glutamate [extracellular] -> H+ [cytosol] + Lysyl-Glutamyl-Glutamate [cytosol]
   Genes: SLC15A1 or SLC15A2 Closed in the default model.

3029. Transport of LysLysLys, Extracellular
   H+ [extracellular] + Lysyl-Lysyl-Lysine [extracellular] -> H+ [cytosol] + Lysyl-Lysyl-Lysine [cytosol]
   Genes: SLC15A1 or SLC15A2 Closed in the default model.

3030. Transport of LysPheIle, Extracellular
   H+ [extracellular] + Lysyl-Phenylalanyl-Isoleucine [extracellular] -> H+ [cytosol] + Lysyl-Phenylalanyl-Isoleucine [cytosol]
   Genes: SLC15A1 or SLC15A2 Closed in the default model.

3031. Transport of LysTrpArg, Extracellular
   H+ [extracellular] + Lysyl-Tryptophanyl-Arginine [extracellular] -> H+ [cytosol] + Lysyl-Tryptophanyl-Arginine [cytosol]
   Genes: SLC15A1 or SLC15A2 Closed in the default model.

3032. Transport of LystyrIle, Extracellular
   H+ [extracellular] + Lysyl-Tyrosyl-Isoleucine [extracellular] -> H+ [cytosol] + Lysyl-Tyrosyl-Isoleucine [cytosol]
   Genes: SLC15A1 or SLC15A2 Closed in the default model.

3033. Transport of LysValPhe, Extracellular
   H+ [extracellular] + Lysyl-Valyl-Phenylalanine [extracellular] -> H+ [cytosol] + Lysyl-Valyl-Phenylalanine [cytosol]
   Genes: SLC15A1 or SLC15A2 Closed in the default model.

3034. Transport of LysValTrp, Extracellular
   H+ [extracellular] + Lysyl-Valyl-Tryptophan [extracellular] -> H+ [cytosol] + Lysyl-Valyl-Tryptophan [cytosol]
   Genes: SLC15A1 or SLC15A2 Closed in the default model.

3035. Transport of MetArgLeu, Extracellular
   H+ [extracellular] + Methionyl-Arginyl-Leucine [extracellular] -> H+ [cytosol] + Methionyl-Arginyl-Leucine [cytosol]
   Genes: SLC15A1 or SLC15A2 Closed in the default model.

3036. Transport of MetAsntyr, Extracellular
   H+ [extracellular] + Methionyl-Asparaginyl-Tyrosine [extracellular] -> H+ [cytosol] + Methionyl-Asparaginyl-Tyrosine [cytosol]
   Genes: SLC15A1 or SLC15A2 Closed in the default model.

3037. Transport of MetGlntyr, Extracellular
   H+ [extracellular] + Methionyl-Glutaminyl-Tyrosine [extracellular] -> H+ [cytosol] + Methionyl-Glutaminyl-Tyrosine [cytosol]
   Genes: SLC15A1 or SLC15A2 Closed in the default model.

3038. Transport of MetGlyArg, Extracellular
   H+ [extracellular] + Methionyl-Glycyl-Arginine [extracellular] -> H+ [cytosol] + Methionyl-Glycyl-Arginine [cytosol]
   Genes: SLC15A1 or SLC15A2 Closed in the default model.

3039. Transport of MetHisLys, Extracellular
   H+ [extracellular] + Methionyl-Histidyl-Lysine [extracellular] -> H+ [cytosol] + Methionyl-Histidyl-Lysine [cytosol]
   Genes: SLC15A1 or SLC15A2 Closed in the default model.

3040. Transport of MetMetIle, Extracellular
   H+ [extracellular] + Methionyl-Methionyl-Isoleucine [extracellular] -> H+ [cytosol] + Methionyl-Methionyl-Isoleucine [cytosol]
   Genes: SLC15A1 or SLC15A2 Closed in the default model.

3041. Transport of MetPheArg, Extracellular
   H+ [extracellular] + Methionyl-Phenylalanyl-Arginine [extracellular] -> H+ [cytosol] + Methionyl-Phenylalanyl-Arginine [cytosol]
   Genes: SLC15A1 or SLC15A2 Closed in the default model.

3042. Transport of MetTrpPhe, Extracellular
   H+ [extracellular] + Methionyl-Tryptophanyl-Phenylalanine [extracellular] -> H+ [cytosol] + Methionyl-Tryptophanyl-Phenylalanine [cytosol]
   Genes: SLC15A1 or SLC15A2 Closed in the default model.

3043. Transport of PheAsnMet, Extracellular
   H+ [extracellular] + Phenylalanyl-Asparaginyl-Methionine [extracellular] -> H+ [cytosol] + Phenylalanyl-Asparaginyl-Methionine [cytosol]
   Genes: SLC15A1 or SLC15A2 Closed in the default model.

3044. Transport of PheAsp, Extracellular
   H+ [extracellular] + Phenylalanyl-Aspartate [extracellular] -> H+ [cytosol] + Phenylalanyl-Aspartate [cytosol]
   Genes: SLC15A1 or SLC15A2 Closed in the default model.

3045. Transport of PheGlnPhe, Extracellular
   H+ [extracellular] + Phenylalanyl-Glutaminyl-Phenylalanine [extracellular] -> H+ [cytosol] + Phenylalanyl-Glutaminyl-Phenylalanine [cytosol]
   Genes: SLC15A1 or SLC15A2 Closed in the default model.

3046. Transport of PheLeu, Extracellular
   H+ [extracellular] + Phenylalanyl-Leucine [extracellular] -> H+ [cytosol] + Phenylalanyl-Leucine [cytosol]
   Genes: SLC15A1 or SLC15A2 Closed in the default model.

3047. Transport of PheLeuAsp, Extracellular
   H+ [extracellular] + Phenylalanyl-Leucyl-Aspartate [extracellular] -> H+ [cytosol] + Phenylalanyl-Leucyl-Aspartate [cytosol]
   Genes: SLC15A1 or SLC15A2 Closed in the default model.

3048. Transport of PheLeuHis, Extracellular
   H+ [extracellular] + Phenylalanyl-Leucyl-Histidine [extracellular] -> H+ [cytosol] + Phenylalanyl-Leucyl-Histidine [cytosol]
   Genes: SLC15A1 or SLC15A2 Closed in the default model.

3049. Transport of PheLysAla, Extracellular
   H+ [extracellular] + Phenylalanyl-Lysyl-Alanine [extracellular] -> H+ [cytosol] + Phenylalanyl-Lysyl-Alanine [cytosol]
   Genes: SLC15A1 or SLC15A2 Closed in the default model.

3050. Transport of PheLysPro, Extracellular
   H+ [extracellular] + Phenylalanyl-Lysyl-Proline [extracellular] -> H+ [cytosol] + Phenylalanyl-Lysyl-Proline [cytosol]
   Genes: SLC15A1 or SLC15A2 Closed in the default model.

3051. Transport of PhePhe, Extracellular
   H+ [extracellular] + Phenylalanyl-Phenylalanine [extracellular] -> H+ [cytosol] + Phenylalanyl-Phenylalanine [cytosol]
   Genes: SLC15A1 or SLC15A2 Closed in the default model.

3052. Transport of PhePheAsn, Extracellular
   H+ [extracellular] + Phenylalanyl-Phenylalaninyl-Asparagine [extracellular] -> H+ [cytosol] + Phenylalanyl-Phenylalaninyl-Asparagine [cytosol]
   Genes: SLC15A1 or SLC15A2 Closed in the default model.

3053. Transport of PhePheThr, Extracellular
   H+ [extracellular] + Phenylalanyl-Phenylalaninyl-Threonine [extracellular] -> H+ [cytosol] + Phenylalanyl-Phenylalaninyl-Threonine [cytosol]
   Genes: SLC15A1 or SLC15A2 Closed in the default model.

3054. Transport of PheProArg, Extracellular
   H+ [extracellular] + Phenylalanyl-Prolyl-Arginine [extracellular] -> H+ [cytosol] + Phenylalanyl-Prolyl-Arginine [cytosol]
   Genes: SLC15A1 or SLC15A2 Closed in the default model.

3055. Transport of PheSerTrp, Extracellular
   H+ [extracellular] + Phenylalanyl-Seryl-Tryptophan [extracellular] -> H+ [cytosol] + Phenylalanyl-Seryl-Tryptophan [cytosol]
   Genes: SLC15A1 or SLC15A2 Closed in the default model.

3056. Transport of PheThrLys, Extracellular
   H+ [extracellular] + Phenylalanyl-Threonyl-Lysine [extracellular] -> H+ [cytosol] + Phenylalanyl-Threonyl-Lysine [cytosol]
   Genes: SLC15A1 or SLC15A2 Closed in the default model.

3057. Transport of PheTrpLeu, Extracellular
   H+ [extracellular] + Phenylalanyl-Tryptophanyl-Leucine [extracellular] -> H+ [cytosol] + Phenylalanyl-Tryptophanyl-Leucine [cytosol]
   Genes: SLC15A1 or SLC15A2 Closed in the default model.

3058. Transport of Phetyr, Extracellular
   H+ [extracellular] + Phenylalanyl-Tyrosine [extracellular] -> H+ [cytosol] + Phenylalanyl-Tyrosine [cytosol]
   Genes: SLC15A1 or SLC15A2 Closed in the default model.

3059. Transport of PhetyrGln, Extracellular
   H+ [extracellular] + Phenylalanyl-Tyrosinyl-Glutamine [extracellular] -> H+ [cytosol] + Phenylalanyl-Tyrosinyl-Glutamine [cytosol]
   Genes: SLC15A1 or SLC15A2 Closed in the default model.

3060. Transport of PhetyrLys, Extracellular
   H+ [extracellular] + Phenylalanyl-Tyrosinyl-Lysine [extracellular] -> H+ [cytosol] + Phenylalanyl-Tyrosinyl-Lysine [cytosol]
   Genes: SLC15A1 or SLC15A2 Closed in the default model.

3061. Transport of ProArgAsp, Extracellular
   H+ [extracellular] + Prolyl-Arginyl-Aspartate [extracellular] -> H+ [cytosol] + Prolyl-Arginyl-Aspartate [cytosol]
   Genes: SLC15A1 or SLC15A2 Closed in the default model.

3062. Transport of ProArgCys, Extracellular
   H+ [extracellular] + Prolyl-Arginyl-Cysteine [extracellular] -> H+ [cytosol] + Prolyl-Arginyl-Cysteine [cytosol]
   Genes: SLC15A1 or SLC15A2 Closed in the default model.

3063. Transport of ProAsnCys, Extracellular
   H+ [extracellular] + Prolyl-Asparaginyl-Cysteine [extracellular] -> H+ [cytosol] + Prolyl-Asparaginyl-Cysteine [cytosol]
   Genes: SLC15A1 or SLC15A2 Closed in the default model.

3064. Transport of ProCys, Extracellular
   H+ [extracellular] + Prolyl-Cysteine [extracellular] -> H+ [cytosol] + Prolyl-Cysteine [cytosol]
   Genes: SLC15A1 or SLC15A2 Closed in the default model.

3065. Transport of ProGlnPro, Extracellular
   H+ [extracellular] + Prolyl-Glutaminyl-Proline [extracellular] <-> H+ [cytosol] + Prolyl-Glutaminyl-Proline [cytosol]
   Genes: SLC15A1 or SLC15A2

3066. Transport of ProGluLys, Extracellular
   H+ [extracellular] + Prolyl-Glutamatsyl-Lysine [extracellular] -> H+ [cytosol] + Prolyl-Glutamatsyl-Lysine [cytosol]
   Genes: SLC15A1 or SLC15A2 Closed in the default model.

3067. Transport of ProHis, Extracellular
   H+ [extracellular] + Prolyl-Histidine [extracellular] -> H+ [cytosol] + Prolyl-Histidine [cytosol]
   Genes: SLC15A1 or SLC15A2 Closed in the default model.

3068. Transport of ProHistyr, Extracellular
   H+ [extracellular] + Prolyl-Histidyl-Tyrosine [extracellular] -> H+ [cytosol] + Prolyl-Histidyl-Tyrosine [cytosol]
   Genes: SLC15A1 or SLC15A2 Closed in the default model.

3069. Transport of ProLeuArg, Extracellular
   H+ [extracellular] + Prolyl-Leucyl-Arginine [extracellular] -> H+ [cytosol] + Prolyl-Leucyl-Arginine [cytosol]
   Genes: SLC15A1 or SLC15A2 Closed in the default model.

3070. Transport of ProLysPro, Extracellular
   H+ [extracellular] + Prolyl-Lysyl-Proline [extracellular] -> H+ [cytosol] + Prolyl-Lysyl-Proline [cytosol]
   Genes: SLC15A1 or SLC15A2 Closed in the default model.

3071. Transport of ProPhe, Extracellular
   H+ [extracellular] + Prolyl-Phenylalanine [extracellular] -> H+ [cytosol] + Prolyl-Phenylalanine [cytosol]
   Genes: SLC15A1 or SLC15A2 Closed in the default model.

3072. Transport of ProProArg, Extracellular
   H+ [extracellular] + Prolyl-Prolyl-Arginine [extracellular] -> H+ [cytosol] + Prolyl-Prolyl-Arginine [cytosol]
   Genes: SLC15A1 or SLC15A2 Closed in the default model.

3073. Transport of ProProPro, Extracellular
   H+ [extracellular] + Prolyl-Prolyl-Proline [extracellular] -> H+ [cytosol] + Prolyl-Prolyl-Proline [cytosol]
   Genes: SLC15A1 or SLC15A2 Closed in the default model.

3074. Transport of ProTrpLys, Extracellular
   H+ [extracellular] + Prolyl-Tryptophanyl-Lysine [extracellular] -> H+ [cytosol] + Prolyl-Tryptophanyl-Lysine [cytosol]
   Genes: SLC15A1 or SLC15A2 Closed in the default model.

3075. Transport of ProTrpThr, Extracellular
   H+ [extracellular] + Prolyl-Tryptophanyl-Threonine [extracellular] -> H+ [cytosol] + Prolyl-Tryptophanyl-Threonine [cytosol]
   Genes: SLC15A1 or SLC15A2 Closed in the default model.

3076. Transport of ProValGln, Extracellular
   H+ [extracellular] + Prolyl-Valyl-Glutamine [extracellular] -> H+ [cytosol] + Prolyl-Valyl-Glutamine [cytosol]
   Genes: SLC15A1 or SLC15A2 Closed in the default model.

3077. Transport of SerArgAla, Extracellular
   H+ [extracellular] + Seryl-Arginyl-Alanine [extracellular] -> H+ [cytosol] + Seryl-Arginyl-Alanine [cytosol]
   Genes: SLC15A1 or SLC15A2 Closed in the default model.

3078. Transport of SerArgTrp, Extracellular
   H+ [extracellular] + Seryl-Arginyl-Tryptophan [extracellular] -> H+ [cytosol] + Seryl-Arginyl-Tryptophan [cytosol]
   Genes: SLC15A1 or SLC15A2 Closed in the default model.

3079. Transport of SerCysArg, Extracellular
   H+ [extracellular] + Seryl-Cysteinyl-Arginine [extracellular] -> H+ [cytosol] + Seryl-Cysteinyl-Arginine [cytosol]
   Genes: SLC15A1 or SLC15A2 Closed in the default model.

3080. Transport of SerGlyGlu, Extracellular
   H+ [extracellular] + Seryl-Glycyl-Glutamate [extracellular] -> H+ [cytosol] + Seryl-Glycyl-Glutamate [cytosol]
   Genes: SLC15A1 or SLC15A2 Closed in the default model.

3081. Transport of SerLysHis, Extracellular
   H+ [extracellular] + Seryl-Lysyl-Histidine [extracellular] -> H+ [cytosol] + Seryl-Lysyl-Histidine [cytosol]
   Genes: SLC15A1 or SLC15A2 Closed in the default model.

3082. Transport of SerPheLys, Extracellular
   H+ [extracellular] + Seryl-Phenylalanyl-Lysine [extracellular] -> H+ [cytosol] + Seryl-Phenylalanyl-Lysine [cytosol]
   Genes: SLC15A1 or SLC15A2 Closed in the default model.

3083. Transport of SerTrpHis, Extracellular
   H+ [extracellular] + Seryl-Tryptophanyl-Histidine [extracellular] -> H+ [cytosol] + Seryl-Tryptophanyl-Histidine [cytosol]
   Genes: SLC15A1 or SLC15A2 Closed in the default model.

3084. Transport of ThrArgtyr, Extracellular
   H+ [extracellular] + Threonyl-Arginyl-Tyrosine [extracellular] -> H+ [cytosol] + Threonyl-Arginyl-Tyrosine [cytosol]
   Genes: SLC15A1 or SLC15A2 Closed in the default model.

3085. Transport of ThrAsntyr, Extracellular
   H+ [extracellular] + Threonyl-Asparaginyl-Tyrosine [extracellular] -> H+ [cytosol] + Threonyl-Asparaginyl-Tyrosine [cytosol]
   Genes: SLC15A1 or SLC15A2 Closed in the default model.

3086. Transport of ThrGlnGlu, Extracellular
   H+ [extracellular] + Threonyl-Glutaminyl-Glutamate [extracellular] -> H+ [cytosol] + Threonyl-Glutaminyl-Glutamate [cytosol]
   Genes: SLC15A1 or SLC15A2 Closed in the default model.

3087. Transport of ThrGlntyr, Extracellular
   H+ [extracellular] + Threonyl-Glutaminyl-Tyrosine [extracellular] -> H+ [cytosol] + Threonyl-Glutaminyl-Tyrosine [cytosol]
   Genes: SLC15A1 or SLC15A2 Closed in the default model.

3088. Transport of ThrHisHis, Extracellular
   H+ [extracellular] + Threonyl-Histidinyl-Histidine [extracellular] -> H+ [cytosol] + Threonyl-Histidinyl-Histidine [cytosol]
   Genes: SLC15A1 or SLC15A2 Closed in the default model.

3089. Transport of ThrIleArg, Extracellular
   H+ [extracellular] + Threonyl-Isoleucyl-Arginine [extracellular] -> H+ [cytosol] + Threonyl-Isoleucyl-Arginine [cytosol]
   Genes: SLC15A1 or SLC15A2 Closed in the default model.

3090. Transport of ThrMetArg, Extracellular
   H+ [extracellular] + Threonyl-Methionyl-Arginine [extracellular] -> H+ [cytosol] + Threonyl-Methionyl-Arginine [cytosol]
   Genes: SLC15A1 or SLC15A2 Closed in the default model.

3091. Transport of ThrPheArg, Extracellular
   H+ [extracellular] + Threonyl-Phenylalanyl-Arginine [extracellular] -> H+ [cytosol] + Threonyl-Phenylalanyl-Arginine [cytosol]
   Genes: SLC15A1 or SLC15A2 Closed in the default model.

3092. Transport of ThrSerArg, Extracellular
   H+ [extracellular] + Threonyl-Seryl-Arginine [extracellular] -> H+ [cytosol] + Threonyl-Seryl-Arginine [cytosol]
   Genes: SLC15A1 or SLC15A2 Closed in the default model.

3093. Transport of ThrThrArg, Extracellular
   H+ [extracellular] + Threonyl-Threonyl-Arginine [extracellular] -> H+ [cytosol] + Threonyl-Threonyl-Arginine [cytosol]
   Genes: SLC15A1 or SLC15A2 Closed in the default model.

3094. Transport of ThrtyrMet, Extracellular
   H+ [extracellular] + Threonyl-Tyrosyl-Methionine [extracellular] -> H+ [cytosol] + Threonyl-Tyrosyl-Methionine [cytosol]
   Genes: SLC15A1 or SLC15A2 Closed in the default model.

3095. Transport of TrpAlaPro, Extracellular
   H+ [extracellular] + Tryptophanyl-Alanyl-Proline [extracellular] -> H+ [cytosol] + Tryptophanyl-Alanyl-Proline [cytosol]
   Genes: SLC15A1 or SLC15A2 Closed in the default model.

3096. Transport of TrpArgAla, Extracellular
   H+ [extracellular] + Tryptophanyl-Arginyl-Alanine [extracellular] -> H+ [cytosol] + Tryptophanyl-Arginyl-Alanine [cytosol]
   Genes: SLC15A1 or SLC15A2 Closed in the default model.

3097. Transport of TrpAspAsp, Extracellular
   H+ [extracellular] + Tryptophanyl-Aspartyl-Aspartate [extracellular] -> H+ [cytosol] + Tryptophanyl-Aspartyl-Aspartate [cytosol]
   Genes: SLC15A1 or SLC15A2 Closed in the default model.

3098. Transport of TrpGlnGln, Extracellular
   H+ [extracellular] + Tryptophanyl-Glutaminyl-Glutamine [extracellular] -> H+ [cytosol] + Tryptophanyl-Glutaminyl-Glutamine [cytosol]
   Genes: SLC15A1 or SLC15A2 Closed in the default model.

3099. Transport of TrpGluGly, Extracellular
   H+ [extracellular] + Tryptophanyl-Glutamyl-Glycine [extracellular] -> H+ [cytosol] + Tryptophanyl-Glutamyl-Glycine [cytosol]
   Genes: SLC15A1 or SLC15A2 Closed in the default model.

3100. Transport of TrpGluLeu, Extracellular
   H+ [extracellular] + Tryptophanyl-Glutamyl-Leucine [extracellular] -> H+ [cytosol] + Tryptophanyl-Glutamyl-Leucine [cytosol]
   Genes: SLC15A1 or SLC15A2 Closed in the default model.

3101. Transport of TrpGluPro, Extracellular
   H+ [extracellular] + Tryptophanyl-Glutamyl-Proline [extracellular] -> H+ [cytosol] + Tryptophanyl-Glutamyl-Proline [cytosol]
   Genes: SLC15A1 or SLC15A2 Closed in the default model.

3102. Transport of TrpGlutyr, Extracellular
   H+ [extracellular] + Tryptophanyl-Glutamyl-Tyrosine [extracellular] -> H+ [cytosol] + Tryptophanyl-Glutamyl-Tyrosine [cytosol]
   Genes: SLC15A1 or SLC15A2 Closed in the default model.

3103. Transport of TrpGlyLeu, Extracellular
   H+ [extracellular] + Tryptophanyl-Glycyl-Leucine [extracellular] -> H+ [cytosol] + Tryptophanyl-Glycyl-Leucine [cytosol]
   Genes: SLC15A1 or SLC15A2 Closed in the default model.

3104. Transport of TrpGlyPhe, Extracellular
   H+ [extracellular] + Tryptophanyl-Glycyl-Phenylalanine [extracellular] -> H+ [cytosol] + Tryptophanyl-Glycyl-Phenylalanine [cytosol]
   Genes: SLC15A1 or SLC15A2 Closed in the default model.

3105. Transport of TrpGlyVal, Extracellular
   H+ [extracellular] + Tryptophanyl-Glycyl-Valine [extracellular] -> H+ [cytosol] + Tryptophanyl-Glycyl-Valine [cytosol]
   Genes: SLC15A1 or SLC15A2 Closed in the default model.

3106. Transport of TrpHisMet, Extracellular
   H+ [extracellular] + Tryptophanyl-Histidyl-Methionine [extracellular] -> H+ [cytosol] + Tryptophanyl-Histidyl-Methionine [cytosol]
   Genes: SLC15A1 or SLC15A2 Closed in the default model.

3107. Transport of TrpIleLys, Extracellular
   H+ [extracellular] + Tryptophanyl-Isoleucyl-Lysine [extracellular] -> H+ [cytosol] + Tryptophanyl-Isoleucyl-Lysine [cytosol]
   Genes: SLC15A1 or SLC15A2 Closed in the default model.

3108. Transport of TrpIleTrp, Extracellular
   H+ [extracellular] + Tryptophanyl-Isoleucyl-Tryptophan [extracellular] -> H+ [cytosol] + Tryptophanyl-Isoleucyl-Tryptophan [cytosol]
   Genes: SLC15A1 or SLC15A2 Closed in the default model.

3109. Transport of TrpLeuVal, Extracellular
   H+ [extracellular] + Tryptophanyl-Leucyl-Valine [extracellular] -> H+ [cytosol] + Tryptophanyl-Leucyl-Valine [cytosol]
   Genes: SLC15A1 or SLC15A2 Closed in the default model.

3110. Transport of TrpLys, Extracellular
   H+ [extracellular] + Tryptophanyl-Lysine [extracellular] -> H+ [cytosol] + Tryptophanyl-Lysine [cytosol]
   Genes: SLC15A1 or SLC15A2 Closed in the default model.

3111. Transport of TrpMetArg, Extracellular
   H+ [extracellular] + Tryptophanyl-Methionyl-Arginine [extracellular] -> H+ [cytosol] + Tryptophanyl-Methionyl-Arginine [cytosol]
   Genes: SLC15A1 or SLC15A2 Closed in the default model.

3112. Transport of TrpMetVal, Extracellular
   H+ [extracellular] + Tryptophanyl-Methionyl-Valine [extracellular] -> H+ [cytosol] + Tryptophanyl-Methionyl-Valine [cytosol]
   Genes: SLC15A1 or SLC15A2 Closed in the default model.

3113. Transport of TrpPhe, Extracellular
   H+ [extracellular] + Tryptophanyl-Phenylalanine [extracellular] -> H+ [cytosol] + Tryptophanyl-Phenylalanine [cytosol]
   Genes: SLC15A1 or SLC15A2 Closed in the default model.

3114. Transport of TrpProGly, Extracellular
   H+ [extracellular] + Tryptophanyl-Prolyl-Glycine [extracellular] -> H+ [cytosol] + Tryptophanyl-Prolyl-Glycine [cytosol]
   Genes: SLC15A1 or SLC15A2 Closed in the default model.

3115. Transport of TrpProLeu, Extracellular
   H+ [extracellular] + Tryptophanyl-Prolyl-Leucine [extracellular] -> H+ [cytosol] + Tryptophanyl-Prolyl-Leucine [cytosol]
   Genes: SLC15A1 or SLC15A2 Closed in the default model.

3116. Transport of TrpProVal, Extracellular
   H+ [extracellular] + Tryptophanyl-Prolyl-Valine [extracellular] -> H+ [cytosol] + Tryptophanyl-Prolyl-Valine [cytosol]
   Genes: SLC15A1 or SLC15A2 Closed in the default model.

3117. Transport of TrpSertyr, Extracellular
   H+ [extracellular] + Tryptophanyl-Seryl-Tyrosine [extracellular] -> H+ [cytosol] + Tryptophanyl-Seryl-Tyrosine [cytosol]
   Genes: SLC15A1 or SLC15A2 Closed in the default model.

3118. Transport of TrpThrGlu, Extracellular
   H+ [extracellular] + Tryptophanyl-Threonyl-Glutamate [extracellular] -> H+ [cytosol] + Tryptophanyl-Threonyl-Glutamate [cytosol]
   Genes: SLC15A1 or SLC15A2 Closed in the default model.

3119. Transport of TrpThrIle, Extracellular
   H+ [extracellular] + Tryptophanyl-Threonyl-Isoleucine [extracellular] -> H+ [cytosol] + Tryptophanyl-Threonyl-Isoleucine [cytosol]
   Genes: SLC15A1 or SLC15A2 Closed in the default model.

3120. Transport of TrpThrtyr, Extracellular
   H+ [extracellular] + Tryptophanyl-Threonyl-Tyrosine [extracellular] -> H+ [cytosol] + Tryptophanyl-Threonyl-Tyrosine [cytosol]
   Genes: SLC15A1 or SLC15A2 Closed in the default model.

3121. Transport of TrptyrGln, Extracellular
   H+ [extracellular] + Tryptophanyl-Tyrosyl-Glutamine [extracellular] -> H+ [cytosol] + Tryptophanyl-Tyrosyl-Glutamine [cytosol]
   Genes: SLC15A1 or SLC15A2 Closed in the default model.

3122. Transport of Trptyrtyr, Extracellular
   H+ [extracellular] + Tryptophanyl-Tyrosyl-Tyrosine [extracellular] -> H+ [cytosol] + Tryptophanyl-Tyrosyl-Tyrosine [cytosol]
   Genes: SLC15A1 or SLC15A2 Closed in the default model.

3123. Transport of TrpValAsp, Extracellular
   H+ [extracellular] + Tryptophanyl-Valyl-Aspartate [extracellular] -> H+ [cytosol] + Tryptophanyl-Valyl-Aspartate [cytosol]
   Genes: SLC15A1 or SLC15A2 Closed in the default model.

3124. Transport of TyrAla, Extracellular
   H+ [extracellular] + Tyrosyl-Alanine [extracellular] -> H+ [cytosol] + Tyrosyl-Alanine [cytosol]
   Genes: SLC15A1 or SLC15A2 Closed in the default model.

3125. Transport of TyrAlaPhe, Extracellular
   H+ [extracellular] + Tyrosyl-Alaninyl-Phenylalanine [extracellular] -> H+ [cytosol] + Tyrosyl-Alaninyl-Phenylalanine [cytosol]
   Genes: SLC15A1 or SLC15A2 Closed in the default model.

3126. Transport of TyrArgGlu, Extracellular
   H+ [extracellular] + Tyrosyl-Arginyl-Glutamate [extracellular] -> H+ [cytosol] + Tyrosyl-Arginyl-Glutamate [cytosol]
   Genes: SLC15A1 or SLC15A2 Closed in the default model.

3127. Transport of TyrArgSer, Extracellular
   H+ [extracellular] + Tyrosyl-Arginyl-Serine [extracellular] -> H+ [cytosol] + Tyrosyl-Arginyl-Serine [cytosol]
   Genes: SLC15A1 or SLC15A2 Closed in the default model.

3128. Transport of TyrAspArg, Extracellular
   H+ [extracellular] + Tyrosyl-Aspartyl-Arginine [extracellular] -> H+ [cytosol] + Tyrosyl-Aspartyl-Arginine [cytosol]
   Genes: SLC15A1 or SLC15A2 Closed in the default model.

3129. Transport of TyrCysGly, Extracellular
   H+ [extracellular] + Tyrosyl-Cysteinyl-Glycine [extracellular] <-> H+ [cytosol] + Tyrosyl-Cysteinyl-Glycine [cytosol]
   Genes: SLC15A1 or SLC15A2

3130. Transport of TyrCysThr, Extracellular
   H+ [extracellular] + Tyrosyl-Cysteinyl-Threonine [extracellular] -> H+ [cytosol] + Tyrosyl-Cysteinyl-Threonine [cytosol]
   Genes: SLC15A1 or SLC15A2 Closed in the default model.

3131. Transport of TyrGlu, Extracellular
   H+ [extracellular] + Tyrosyl-Glutamate [extracellular] -> H+ [cytosol] + Tyrosyl-Glutamate [cytosol]
   Genes: SLC15A1 or SLC15A2 Closed in the default model.

3132. Transport of TyrLeuArg, Extracellular
   H+ [extracellular] + Tyrosyl-Leucyl-Arginine [extracellular] -> H+ [cytosol] + Tyrosyl-Leucyl-Arginine [cytosol]
   Genes: SLC15A1 or SLC15A2 Closed in the default model.

3133. Transport of TyrPhetyr, Extracellular
   H+ [extracellular] + Tyrosyl-Phenylalanyl-Tyrosine [extracellular] -> H+ [cytosol] + Tyrosyl-Phenylalanyl-Tyrosine [cytosol]
   Genes: SLC15A1 or SLC15A2 Closed in the default model.

3134. Transport of TyrThr, Extracellular
   H+ [extracellular] + Tyrosyl-Threonine [extracellular] -> H+ [cytosol] + Tyrosyl-Threonine [cytosol]
   Genes: SLC15A1 or SLC15A2 Closed in the default model.

3135. Transport of TyrTrpPhe, Extracellular
   H+ [extracellular] + Tyrosyl-Tryptophanyl-Phenylalanine [extracellular] -> H+ [cytosol] + Tyrosyl-Tryptophanyl-Phenylalanine [cytosol]
   Genes: SLC15A1 or SLC15A2 Closed in the default model.

3136. Transport of Tyrtyr, Extracellular
   H+ [extracellular] + Tyrosyl-Tyrosine [extracellular] -> H+ [cytosol] + Tyrosyl-Tyrosine [cytosol]
   Genes: SLC15A1 or SLC15A2 Closed in the default model.

3137. Transport of TyrValMet, Extracellular
   H+ [extracellular] + Tyrosyl-Valyl-Methionine [extracellular] -> H+ [cytosol] + Tyrosyl-Valyl-Methionine [cytosol]
   Genes: SLC15A1 or SLC15A2 Closed in the default model.

3138. Transport of ValArgGly, Extracellular
   H+ [extracellular] + Valyl-Arginyl-Glycine [extracellular] -> H+ [cytosol] + Valyl-Arginyl-Glycine [cytosol]
   Genes: SLC15A1 or SLC15A2 Closed in the default model.

3139. Transport of ValHisAsn, Extracellular
   H+ [extracellular] + Valyl-Histidyl-Asparagine [extracellular] -> H+ [cytosol] + Valyl-Histidyl-Asparagine [cytosol]
   Genes: SLC15A1 or SLC15A2 Closed in the default model.

3140. Transport of ValLeuPhe, Extracellular
   H+ [extracellular] + Valyl-Leucyl-Phenylalanine [extracellular] -> H+ [cytosol] + Valyl-Leucyl-Phenylalanine [cytosol]
   Genes: SLC15A1 or SLC15A2 Closed in the default model.

3141. Transport of ValLystyr, Extracellular
   H+ [extracellular] + Valyl-Lysyl-Tyrosine [extracellular] -> H+ [cytosol] + Valyl-Lysyl-Tyrosine [cytosol]
   Genes: SLC15A1 or SLC15A2 Closed in the default model.

3142. Transport of ValPheArg, Extracellular
   H+ [extracellular] + Valyl-Phenylalanyl-Arginine [extracellular] -> H+ [cytosol] + Valyl-Phenylalanyl-Arginine [cytosol]
   Genes: SLC15A1 or SLC15A2 Closed in the default model.

3143. Transport of ValProTrp, Extracellular
   H+ [extracellular] + Valyl-Prolyl-Tryptophan [extracellular] -> H+ [cytosol] + Valyl-Prolyl-Tryptophan [cytosol]
   Genes: SLC15A1 or SLC15A2 Closed in the default model.

3144. Transport of ValSerArg, Extracellular
   H+ [extracellular] + Valyl-Seryl-Arginine [extracellular] -> H+ [cytosol] + Valyl-Seryl-Arginine [cytosol]
   Genes: SLC15A1 or SLC15A2 Closed in the default model.

3145. Transport of ValTrpPhe, Extracellular
   H+ [extracellular] + Valyl-Tryptophanyl-Phenylalanine [extracellular] -> H+ [cytosol] + Valyl-Tryptophanyl-Phenylalanine [cytosol]
   Genes: SLC15A1 or SLC15A2 Closed in the default model.

3146. Transport of ValTrpVal, Extracellular
   H+ [extracellular] + Valyl-Tryptophanyl-Valine [extracellular] -> H+ [cytosol] + Valyl-Tryptophanyl-Valine [cytosol]
   Genes: SLC15A1 or SLC15A2 Closed in the default model.

3147. Transport of ValVal, Extracellular
   H+ [extracellular] + Valyl-Valine [extracellular] -> H+ [cytosol] + Valyl-Valine [cytosol]
   Genes: SLC15A1 or SLC15A2 Closed in the default model.

3148. Transport of TrpGlyAsp, Extracellular
   H+ [extracellular] + Tryptophanyl-Glycyl-Aspartate [extracellular] -> H+ [cytosol] + Tryptophanyl-Glycyl-Aspartate [cytosol]
   Genes: SLC15A1 or SLC15A2 Closed in the default model.

3149. Transport of 1-Gamma-Linolenoyl-Cholesterol, Cholesterol-Ester (18:3, Delta 6, 9, 12)
   1-Gamma-Linolenoyl-Cholesterol, Cholesterol-Ester (18:3, Delta 6, 9, 12) [extracellular] -> 1-Gamma-Linolenoyl-Cholesterol, Cholesterol-Ester (18:3, Delta 6, 9, 12) [cytosol] Closed in the default model.

3150. Intracellular Transport of 1-Gamma-Linolenoyl-Cholesterol, Cholesterol-Ester (18:3, Delta 6, 9, 12)
   1-Gamma-Linolenoyl-Cholesterol, Cholesterol-Ester (18:3, Delta 6, 9, 12) [cytosol] -> 1-Gamma-Linolenoyl-Cholesterol, Cholesterol-Ester (18:3, Delta 6, 9, 12) [lysosome] Closed in the default model.

3151. Transport of 1-Gamma-Linolenoyl-Cholesterol, Cholesterol-Ester (18:2, Delta 9, 12)
   1-Linoleoyl-Cholesterol, Cholesterol-Ester (18:2, Delta 9, 12) [extracellular] -> 1-Linoleoyl-Cholesterol, Cholesterol-Ester (18:2, Delta 9, 12) [cytosol] Closed in the default model.

3152. Intracellular Transport of 1-Linoleoyl-Cholesterol, Cholesterol-Ester (18:2, Delta 9, 12)
   1-Linoleoyl-Cholesterol, Cholesterol-Ester (18:2, Delta 9, 12) [cytosol] -> 1-Linoleoyl-Cholesterol, Cholesterol-Ester (18:2, Delta 9, 12) [lysosome] Closed in the default model.

3153. Transport of 1-Vaccenoyl-Cholesterol, Cholesterol-Ester (18:1, Delta 11)
   1-Vaccenoyl-Cholesterol, Cholesterol-Ester (18:1, Delta 11) [extracellular] -> 1-Vaccenoyl-Cholesterol, Cholesterol-Ester (18:1, Delta 11) [cytosol] Closed in the default model.

3154. Intracellular Transport of 1-Vaccenoyl-Cholesterol, Cholesterol-Ester (18:1, Delta 11)
   1-Vaccenoyl-Cholesterol, Cholesterol-Ester (18:1, Delta 11) [cytosol] -> 1-Vaccenoyl-Cholesterol, Cholesterol-Ester (18:1, Delta 11) [lysosome] Closed in the default model.

3155. Transport of 1-Timnodnoyl-Cholesterol, Cholesterol-Ester (20:5, Delta 5, 8, 11, 14, 17)
   1-Timnodnoyl-Cholesterol, Cholesterol-Ester (20:5, Delta 5,8,11,14,17) [extracellular] -> 1-Timnodnoyl-Cholesterol, Cholesterol-Ester (20:5, Delta 5,8,11,14,17) [cytosol] Closed in the default model.

3156. Intracellular Transport of 1-Timnodnoyl-Cholesterol, Cholesterol-Ester (20:5, Delta 5, 8, 11, 14, 17)
   1-Timnodnoyl-Cholesterol, Cholesterol-Ester (20:5, Delta 5,8,11,14,17) [cytosol] -> 1-Timnodnoyl-Cholesterol, Cholesterol-Ester (20:5, Delta 5,8,11,14,17) [lysosome] Closed in the default model.

3157. Transport of Cholesteryl Arachidonate, Cholesterol-Ester (20:4, Delta 5, 8, 11, 14)
   Cholesteryl Arachidonate, Cholesterol-Ester (20:4, Delta 5,8,11,14) [extracellular] -> Cholesteryl Arachidonate, Cholesterol-Ester (20:4, Delta 5,8,11,14) [cytosol] Closed in the default model.

3158. Intracellular Transport of Cholesteryl Arachidonate, Cholesterol-Ester (20:4, Delta 5, 8, 11, 14)
   Cholesteryl Arachidonate, Cholesterol-Ester (20:4, Delta 5,8,11,14) [cytosol] -> Cholesteryl Arachidonate, Cholesterol-Ester (20:4, Delta 5,8,11,14) [lysosome] Closed in the default model.

3159. Transport of Cholesteryl Docosahexanoate, Cholesterol-Ester (22:6, Delta 4, 7, 10, 13, 16, 19)
   Cholesteryl Docosahexanoate, Cholesterol-Ester (22:6, Delta 4,7,10,13,16,19) [extracellular] -> Cholesteryl Docosahexanoate, Cholesterol-Ester (22:6, Delta 4,7,10,13,16,19) [cytosol] Closed in the default model.

3160. Intracellular Transport of Cholesteryl Docosahexanoate, Cholesterol-Ester (22:6, Delta 4, 7, 10, 13, 16, 19)
   Cholesteryl Docosahexanoate, Cholesterol-Ester (22:6, Delta 4,7,10,13,16,19) [cytosol] -> Cholesteryl Docosahexanoate, Cholesterol-Ester (22:6, Delta 4,7,10,13,16,19) [lysosome] Closed in the default model.

3161. Transport of 3-Hydroxy Butyryl Carnitine
   3-Hydroxy Butyryl Carnitine [extracellular] <-> 3-Hydroxy Butyryl Carnitine [cytosol]

3162. Transport of 3-Hydroxydodecanoylcarnitine
   3-Hydroxydodecanoylcarnitine [extracellular] <-> 3-Hydroxydodecanoylcarnitine [cytosol]

3163. Transport of 3-Hydroxydecanoylcarnitine
   3-Hydroxydecanoylcarnitine [extracellular] <-> 3-Hydroxydecanoylcarnitine [cytosol]

3164. Transport of 3-Hydroxyhexadecenoylcarnitine
   3-Hydroxyhexadecenoylcarnitine [extracellular] <-> 3-Hydroxyhexadecenoylcarnitine [cytosol]

3165. Transport of 3-Hydroxyhexadecanoylcarnitine
   3-Hydroxyhexadecanoylcarnitine [extracellular] <-> 3-Hydroxyhexadecanoylcarnitine [cytosol]

3166. Transport of 3-Hydroxy-Isovaleryl Carnitine
   3-Hydroxy-Isovaleryl Carnitine [extracellular] <-> 3-Hydroxy-Isovaleryl Carnitine [cytosol]

3167. Transport of 3-Hydroxyoctadecadienoylcarnitine
   3-Hydroxyoctadecadienoylcarnitine [extracellular] <-> 3-Hydroxyoctadecadienoylcarnitine [cytosol]

3168. Transport of 3-Hydroxyoctadecanoyl Carnitine
   3-Hydroxyoctadecanoyl Carnitine [extracellular] <-> 3-Hydroxyoctadecanoyl Carnitine [cytosol]

3169. Transport of 3-Hydroxy-Octadecenoyl Carnitine
   3-Hydroxy-Octadecenoyl Carnitine [extracellular] -> 3-Hydroxy-Octadecenoyl Carnitine [cytosol] Closed in the default model.

3170. Transport of 3-Hydroxy-Tetradecanoyl Carnitine
   3-Hydroxy-Tetradecanoyl Carnitine [extracellular] <-> 3-Hydroxy-Tetradecanoyl Carnitine [cytosol]

3171. Transport of 3-Hydroxy Tetradecenoyl-7-Carnitine
   3-Hydroxy Tetradecenoyl-7-Carnitine [extracellular] <-> 3-Hydroxy Tetradecenoyl-7-Carnitine [cytosol]

3172. Transport of 3-Hydroxy Trans7, 10-Hexadecadienoyl Carnitine
   3-Hydroxy Trans7,10-Hexadecadienoyl Carnitine [extracellular] <-> 3-Hydroxy Trans7,10-Hexadecadienoyl Carnitine [cytosol]

3173. Transport of 3-Hydroxy Trans5, 8Tetradecadienoyl Carnitine
   3-Hydroxy Trans5,8Tetradecadienoyl Carnitine [extracellular] <-> 3-Hydroxy Trans5,8Tetradecadienoyl Carnitine [cytosol]

3174. Transport of Decenoyl Carnitine
   Decenoyl Carnitine [extracellular] -> Decenoyl Carnitine [cytosol] Closed in the default model.

3175. Transport of Decanoyl Carnitine
   Decanoyl Carnitine [extracellular] <-> Decanoyl Carnitine [cytosol]

3176. Transport of Sebacoyl Carnitine
   Sebacoyl Carnitine [extracellular] <-> Sebacoyl Carnitine [cytosol]

3177. Transport of Dodecanedioyl Carnitine
   Dodecanedioyl Carnitine [extracellular] <-> Dodecanedioyl Carnitine [cytosol]

3178. Transport of Hexadecanedioic Acid Mono-L-Carnitine Ester
   Hexadecanedioic Acid Mono-L-Carnitine Ester [extracellular] <-> Hexadecanedioic Acid Mono-L-Carnitine Ester [cytosol]

3179. Transport of Malonyl Carnitine
   Malonyl Carnitine [extracellular] <-> Malonyl Carnitine [cytosol]

3180. Transport of Succinyl Carnitine
   Succinyl Carnitine [extracellular] <-> Succinyl Carnitine [cytosol]

3181. Transport of Tiglyl Carnitine
   Tiglyl Carnitine [extracellular] <-> Tiglyl Carnitine [cytosol]

3182. Transport of Glutaryl Carnitine
   Glutaryl Carnitine [extracellular] <-> Glutaryl Carnitine [cytosol]

3183. Transport of Adipoyl Carnitine
   Adipoyl Carnitine [extracellular] <-> Adipoyl Carnitine [cytosol]

3184. Transport of Octenoyl Carnitine
   Octenoyl Carnitine [extracellular] -> Octenoyl Carnitine [cytosol] Closed in the default model.

3185. Transport of Octanoyl Carnitine
   L-octanoylcarnitine [extracellular] <-> L-octanoylcarnitine [cytosol]

3186. Transport of Suberyl Carnitine
   Suberyl Carnitine [extracellular] <-> Suberyl Carnitine [cytosol]

3187. Transport of Lauroyl Carnitine
   Lauroyl Carnitine [extracellular] -> Lauroyl Carnitine [cytosol] Closed in the default model.

3188. Transport of Dodecenoyl Carnitine
   Dodecenoyl Carnitine [extracellular] -> Dodecenoyl Carnitine [cytosol] Closed in the default model.

3189. Transport of Decadienoyl Carnitine
   Decadienoyl Carnitine [extracellular] -> Decadienoyl Carnitine [cytosol] Closed in the default model.

3190. Transport of Isovaleryl Carnitine
   Isovaleryl Carnitine [extracellular] <-> Isovaleryl Carnitine [cytosol]

3191. Transport of Tetradecadienoyl Carnitine
   Tetradecadienoyl Carnitine [extracellular] -> Tetradecadienoyl Carnitine [cytosol] Closed in the default model.

3192. Transport of Tetradecenoyl Carnitine
   Tetradecenoyl Carnitine [extracellular] -> Tetradecenoyl Carnitine [cytosol] Closed in the default model.

3193. Intracellular Transport for Benzoyl-Glycine
   hippurate [mitochondria] <-> hippurate [cytosol]

3194. Transport of Hippurate (Benzoylglycine), Extracellular
   hippurate [cytosol] <-> hippurate [extracellular]

3195. Transport of Phenylacetylglycine, Mitochondrial
   phenylacetylglycine [mitochondria] -> phenylacetylglycine [cytosol]
   MetaNetX MNXR157011 Closed in the default model.

3196. Transport of phenylacetylglycine
   phenylacetylglycine [cytosol] -> phenylacetylglycine [extracellular]
   Evidence: PMID 19072164
   MetaNetX MNXR157011 Closed in the default model.

3197. Transport of Hexanoate (N-C6:0), Mitochondrial
   Hexanoate (N-C6:0) [mitochondria] -> Hexanoate (N-C6:0) [cytosol] Closed in the default model.

3198. Transport of Hexanoate (N-C6:0), Extracellular
   Hexanoate (N-C6:0) [cytosol] -> Hexanoate (N-C6:0) [extracellular] Closed in the default model.

3199. Transport of Hexanoate (N-C6:0), Peroxisome
   Hexanoate (N-C6:0) [peroxisome] -> Hexanoate (N-C6:0) [cytosol] Closed in the default model.

3200. Intracellular Transport of Pacald
   phenylacetaldehyde [cytosol] -> phenylacetaldehyde [mitochondria]
   MetaNetX MNXR102312 Closed in the default model.

3201. Transport of Homocystine
   L-Homocystine [cytosol] <-> L-Homocystine [extracellular]

3202. 3-Methoxytyramine Secretion via Secretory Vesicle (ATP Driven)
   3 3-methoxytyramine [cytosol] + 2 ATP [cytosol] + 2 H2O [cytosol] -> 2 ADP [cytosol] + 2 H+ [cytosol] + 2 Pi [cytosol] + 3 3-methoxytyramine [extracellular]
   Evidence: PMID 21749716
   MetaNetX MNXR94930

3203. Homocysteine Transport, Extracellular
   homocysteine [extracellular] <-> homocysteine [cytosol]
   Evidence: PMID 21749716
   MetaNetX MNXR100580

3204. Proton Diffusion
   H+ [extracellular] -> H+ [cytosol]
   Evidence: PMID 21749716
   Rhea 34982, 34979; MetaNetX MNXR100765 Closed in the default model.

3205. Thiamine Monophosphate Transport (Passive - Red Blood Cell)
   thiamin-P [extracellular] -> thiamin-P [cytosol]
   Evidence: PMID 21749716
   MetaNetX MNXR104822 Closed in the default model.

3206. Core4 (Mucin O-Glycan) Export
   core 4 [Golgi apparatus] -> core 4 [extracellular]
   Evidence: PMID 25901891 Closed in the default model.

3207. Core5 (Mucin O-Glycan) Export
   core 5 [Golgi apparatus] -> core 5 [extracellular]
   Evidence: PMID 25901891 Closed in the default model.